One subsystem of Path2Models BMID000000141945, a genome-scale metabolic model of Waddlia chondrophila (strain ATCC VR-1470 / WSU 86-1044): 18 reactions and 24 genes.
The model assigns no subsystems; reactions are grouped by the KEGG pathway of their KEGG reaction, so a group may be only a fragment of its pathway. Arrows are two-way because the pipeline did not curate directions.

- H(+) + hydrogen peroxide + Iminoaspartate <=> dioxygen + L-aspartate(1-) in the intracellular. L-aspartate:oxygen oxidoreductase (EC 1.4.3.16), encoded by MetaCyc_GHGA_1783_MONOMER. KEGG R00481.
- Iminoaspartate + glycerone phosphate <=> 2 H2O + quinolinate(2-) + phosphate in the intracellular. glycerone phosphate:iminosuccinate alkyltransferase (cyclizing) (EC 2.5.1.72), no gene assigned. KEGG R04292.
- 2 H(+) + 5-phosphoribosyl diphosphate + quinolinate(2-) <=> diphosphate(3-) + CO(2) + nicotinate beta-D-ribonucleotide in the intracellular. Nicotinate-nucleotide:pyrophosphate phosphoribosyltransferase (carboxylating) (EC 2.4.2.19), encoded by wcw_1395 or MetaCyc_GHGA_1395_MONOMER. KEGG R03348.
- nicotinate beta-D-ribonucleotide + H2O <=> beta-D-ribosylnicotinate + phosphate in the intracellular. Nicotinate D-ribonucleotide phosphohydrolase (EC 3.1.3.5), encoded by wcw_0879. KEGG R03346.
- H(+) + nicotinate beta-D-ribonucleotide + ATP <=> diphosphate(3-) + deamido-NAD(2-) in the intracellular. ATP:nicotinamide-nucleotide adenylyltransferase (EC 2.7.7.1, 2.7.7.18), encoded by wcw_1376 or MetaCyc_GHGA_1376_MONOMER. KEGG R03005.
- H2O + ATP + deamido-NAD(2-) + L-glutamine zwitterion <=> H(+) + diphosphate(3-) + AMP + NAD(+) + L-glutamate in the intracellular. Deamido-NAD+:L-glutamine amido-ligase (AMP-forming) (EC 6.3.1.5, 6.3.5.1), encoded by wcw_0217 or MetaCyc_GHGA_217_MONOMER. KEGG R00257.
- H(+) + ATP + beta-nicotinamide D-ribonucleotide <=> diphosphate(3-) + NAD(+) in the intracellular. ATP:nicotinamide-nucleotide adenylyltransferase (EC 2.7.7.1, 2.7.7.18), encoded by wcw_1376. KEGG R00137.
- H(+) + NADP(+) + ADP <=> ATP + NAD(+) in the intracellular. ATP:NAD+ 2'-phosphotransferase (EC 2.7.1.23), encoded by wcw_1158 or wcw_0073 or wcw_0074 or wcw_0075 or wcw_0713 or MetaCyc_GHGA_1158_MONOMER. KEGG R00104.
- NADPH + NAD(+) <=> NADH(2-) + NADP(+) in the intracellular. NADPH:NAD+ oxidoreductase (EC 1.6.1.1, 1.6.1.2), encoded by wcw_0713 or wcw_0073 or wcw_0074 or wcw_0075 or wcw_1158 or MetaCyc_GHGA_713_MONOMER or MetaCyc_GHGA_73_MONOMER or MetaCyc_GHGA_74_MONOMER or MetaCyc_GHGA_75_MONOMER. KEGG R00112.
- H2O + NADP(+) <=> NAD(+) + phosphate in the intracellular. NADP+ 2'-phosphohydrolase (EC 3.1.3.-), no gene assigned. KEGG R00118.
- H(+) + diphosphate(3-) + AMP + NAD(+) <=> NH4(+) + ATP + deamido-NAD(2-) in the intracellular. deamido-NAD+:ammonia ligase (AMP-forming) (EC 6.3.1.5, 6.3.5.1), encoded by wcw_0217 or MetaCyc_GHGA_217_MONOMER. KEGG R00189.
- H2O + nicotinamide <=> NH4(+) + nicotinate in the intracellular. Nicotinamide amidohydrolase (EC 3.5.1.19), encoded by wcw_0538 or MetaCyc_GHGA_538_MONOMER. KEGG R01268.
- H(+) + nicotinate + 5-phosphoribosyl diphosphate <=> diphosphate(3-) + nicotinate beta-D-ribonucleotide in the intracellular. Nicotinate D-ribonucleotide:diphosphate phosphoribosyltransferase (EC 2.4.2.11), encoded by wcw_0536 or MetaCyc_GHGA_536_MONOMER. KEGG R01724.
- H2O + beta-nicotinamide D-ribonucleotide <=> NH4(+) + nicotinate beta-D-ribonucleotide in the intracellular. Nicotinamide-D-ribonucleotide amidohydrolase (EC 3.5.1.42), encoded by MetaCyc_GHGA_1747_MONOMER. KEGG R02322.
- H2O + NAD(+) <=> H(+) + nicotinamide + ADP-D-ribose in the intracellular. NAD nucleosidase, mitochondrial (EC 3.2.2.5, 3.2.2.6, 3.5.1.-), no gene assigned. KEGG R00102.
- H2O + beta-nicotinamide D-ribonucleotide <=> H(+) + nicotinamide + D-ribose 5-phosphate in the intracellular. Nicotinamide D-ribonucleotide phosphoribohydrolase (EC 3.2.2.14), no gene assigned. KEGG R01270.
- H2O + NAD(+) <=> 2 H(+) + AMP + beta-nicotinamide D-ribonucleotide in the intracellular. NAD+ phosphohydrolase (EC 3.6.1.22, 3.6.1.9, 6.5.1.2), no gene assigned. KEGG R00103.
- H2O + beta-nicotinamide D-ribonucleotide <=> beta-nicotinamide D-riboside + phosphate in the intracellular. Nicotinamide ribonucleotide phosphohydrolase (EC 3.1.3.5), encoded by wcw_0879 or MetaCyc_GHGA_879_MONOMER. KEGG R02323.

Genes: wcw_1395, MetaCyc_GHGA_1395_MONOMER, wcw_0879, wcw_1376, MetaCyc_GHGA_1376_MONOMER, wcw_0217, MetaCyc_GHGA_217_MONOMER, wcw_0536, MetaCyc_GHGA_536_MONOMER, wcw_0538, MetaCyc_GHGA_538_MONOMER, MetaCyc_GHGA_879_MONOMER, wcw_1158, wcw_0073, wcw_0074, wcw_0075, wcw_0713, MetaCyc_GHGA_1158_MONOMER, MetaCyc_GHGA_713_MONOMER, MetaCyc_GHGA_73_MONOMER, MetaCyc_GHGA_74_MONOMER, MetaCyc_GHGA_75_MONOMER, MetaCyc_GHGA_1783_MONOMER, MetaCyc_GHGA_1747_MONOMER

Subsystem: Nicotinate and nicotinamide metabolism